# Biosynthesis of amino acids - Teredinibacter turnerae
KEGG pathway ttu01230
Organism: Teredinibacter turnerae (Prokaryotes > Bacteria > other Gammaproteobacteria > Teredinibacter)
Derived from the reference map by orthology, which does not show that the pathway is active here.
Class: Pathway map

Valine/isoleucine biosynthesis, pyruvate => valine / 2-oxobutanoate => isoleucine (module M00019, complete in this genome)
1. Pyruvate => (S)-2-Acetolactate. (S)-2-Acetolactate + CO2 <=> 2 Pyruvate (R00226, EC 2.2.1.6). Catalysed by acetolactate synthase I/II/III large subunit: ilvB (TERTU_1060), TERTU_3370; acetolactate synthase I/III small subunit: ilvN (TERTU_1061).
2. (S)-2-Acetolactate <=> 3-Hydroxy-3-methyl-2-oxobutanoic acid (R05071, EC 1.1.1.86). Catalysed by ketol-acid reductoisomerase: ilvC (TERTU_1066).
3. 3-Hydroxy-3-methyl-2-oxobutanoic acid => (R)-2,3-Dihydroxy-3-methylbutanoate. (R)-2,3-Dihydroxy-3-methylbutanoate + NADP+ <=> 3-Hydroxy-3-methyl-2-oxobutanoic acid + NADPH + H+ (R04440, EC 1.1.1.86). Catalysed by ketol-acid reductoisomerase: ilvC.
  Alternative to steps 2-3: (S)-2-Acetolactate => (R)-2,3-Dihydroxy-3-methylbutanoate. (R)-2,3-Dihydroxy-3-methylbutanoate + NADP+ <=> (S)-2-Acetolactate + NADPH + H+ (R04439, EC 1.1.1.86). Catalysed by ketol-acid reductoisomerase: ilvC.
4. (R)-2,3-Dihydroxy-3-methylbutanoate => 3-Methyl-2-oxobutanoic acid. (R)-2,3-Dihydroxy-3-methylbutanoate <=> 3-Methyl-2-oxobutanoic acid + H2O (R04441, EC 4.2.1.9). Catalysed by dihydroxy-acid dehydratase: ilvD (TERTU_0374).
5. 3-Methyl-2-oxobutanoic acid <=> L-Valine. L-Valine + 2-Oxoglutarate <=> 3-Methyl-2-oxobutanoic acid + L-Glutamate (R01214, EC 2.6.1.42). Catalysed by branched-chain amino acid aminotransferase: ilvE (TERTU_3962).
6. New starting compound: 2-Oxobutanoate => (S)-2-Aceto-2-hydroxybutanoate. Pyruvate + 2-Oxobutanoate <=> (S)-2-Aceto-2-hydroxybutanoate + CO2 (R08648, EC 2.2.1.6). Catalysed by acetolactate synthase I/II/III large subunit: ilvB, TERTU_3370; acetolactate synthase I/III small subunit: ilvN.
7. (S)-2-Aceto-2-hydroxybutanoate <=> (R)-3-Hydroxy-3-methyl-2-oxopentanoate (R05069, EC 1.1.1.86). Catalysed by ketol-acid reductoisomerase: ilvC.
8. (R)-3-Hydroxy-3-methyl-2-oxopentanoate => (R)-2,3-Dihydroxy-3-methylpentanoate. (R)-2,3-Dihydroxy-3-methylpentanoate + NADP+ <=> (R)-3-Hydroxy-3-methyl-2-oxopentanoate + NADPH + H+ (R05068, EC 1.1.1.86). Catalysed by ketol-acid reductoisomerase: ilvC.
9. (R)-2,3-Dihydroxy-3-methylpentanoate => (S)-3-Methyl-2-oxopentanoic acid. (R)-2,3-Dihydroxy-3-methylpentanoate <=> (S)-3-Methyl-2-oxopentanoic acid + H2O (R05070, EC 4.2.1.9). Catalysed by dihydroxy-acid dehydratase: ilvD.
10. (S)-3-Methyl-2-oxopentanoic acid <=> L-Isoleucine. L-Isoleucine + 2-Oxoglutarate <=> (S)-3-Methyl-2-oxopentanoic acid + L-Glutamate (R02199, EC 2.6.1.42). Catalysed by branched-chain amino acid aminotransferase: ilvE.

Lysine biosynthesis, succinyl-DAP pathway, aspartate => lysine (module M00016, complete in this genome)
1. L-Aspartate => 4-Phospho-L-aspartate. ATP + L-Aspartate <=> ADP + 4-Phospho-L-aspartate (R00480, EC 2.7.2.4). Catalysed by aspartate kinase: TERTU_2810, TERTU_3379.
2. 4-Phospho-L-aspartate => L-Aspartate 4-semialdehyde. L-Aspartate 4-semialdehyde + Orthophosphate + NADP+ <=> 4-Phospho-L-aspartate + NADPH + H+ (R02291, EC 1.2.1.11). Catalysed by aspartate-semialdehyde dehydrogenase: asd (TERTU_2499).
3. L-Aspartate 4-semialdehyde => (2S,4S)-4-Hydroxy-2,3,4,5-tetrahydrodipicolinate. L-Aspartate 4-semialdehyde + Pyruvate <=> (2S,4S)-4-Hydroxy-2,3,4,5-tetrahydrodipicolinate + H2O (R10147, EC 4.3.3.7). Catalysed by 4-hydroxy-tetrahydrodipicolinate synthase: dapA (TERTU_0979).
4. (2S,4S)-4-Hydroxy-2,3,4,5-tetrahydrodipicolinate => 2,3,4,5-Tetrahydrodipicolinate. 2,3,4,5-Tetrahydrodipicolinate + NAD+ + H2O <=> (2S,4S)-4-Hydroxy-2,3,4,5-tetrahydrodipicolinate + NADH + H+ (R04198, EC 1.17.1.8). Catalysed by 4-hydroxy-tetrahydrodipicolinate reductase: dapB (TERTU_3294). Alternatively: 2,3,4,5-Tetrahydrodipicolinate + NADP+ + H2O <=> (2S,4S)-4-Hydroxy-2,3,4,5-tetrahydrodipicolinate + NADPH + H+ (R04199, EC 1.17.1.8). Catalysed by 4-hydroxy-tetrahydrodipicolinate reductase: dapB.
5. 2,3,4,5-Tetrahydrodipicolinate => N-Succinyl-2-L-amino-6-oxoheptanedioate. Succinyl-CoA + 2,3,4,5-Tetrahydrodipicolinate + H2O <=> CoA + N-Succinyl-2-L-amino-6-oxoheptanedioate (R04365, EC 2.3.1.117). Catalysed by 2,3,4,5-tetrahydropyridine-2,6-dicarboxylate N-succinyltransferase: TERTU_0999.
6. N-Succinyl-2-L-amino-6-oxoheptanedioate => N-Succinyl-LL-2,6-diaminoheptanedioate. N-Succinyl-LL-2,6-diaminoheptanedioate + 2-Oxoglutarate <=> N-Succinyl-2-L-amino-6-oxoheptanedioate + L-Glutamate (R04475, EC 2.6.1.17). Catalysed by acetylornithine/N-succinyldiaminopimelate aminotransferase: TERTU_0734; N-succinyldiaminopimelate aminotransferase: dapC (TERTU_1002).
7. N-Succinyl-LL-2,6-diaminoheptanedioate => LL-2,6-Diaminoheptanedioate. N-Succinyl-LL-2,6-diaminoheptanedioate + H2O <=> Succinate + LL-2,6-Diaminoheptanedioate (R02734, EC 3.5.1.18). Catalysed by succinyl-diaminopimelate desuccinylase: dapE (TERTU_0998).
8. LL-2,6-Diaminoheptanedioate <=> meso-2,6-Diaminoheptanedioate (R02735, EC 5.1.1.7). Catalysed by diaminopimelate epimerase: dapF (TERTU_4180).
9. meso-2,6-Diaminoheptanedioate => L-Lysine. meso-2,6-Diaminoheptanedioate <=> L-Lysine + CO2 (R00451, EC 4.1.1.20). Catalysed by diaminopimelate decarboxylase: lysA (TERTU_4179).

Shikimate pathway, phosphoenolpyruvate + erythrose-4P => chorismate (module M00022, complete in this genome)
1. Phosphoenolpyruvate + D-Erythrose 4-phosphate => 2-Dehydro-3-deoxy-D-arabino-heptonate 7-phosphate. Phosphoenolpyruvate + D-Erythrose 4-phosphate + H2O <=> 2-Dehydro-3-deoxy-D-arabino-heptonate 7-phosphate + Orthophosphate (R01826, EC 2.5.1.54). Catalysed by 3-deoxy-7-phosphoheptulonate synthase: TERTU_2129.
2. 2-Dehydro-3-deoxy-D-arabino-heptonate 7-phosphate => 3-Dehydroquinate. 2-Dehydro-3-deoxy-D-arabino-heptonate 7-phosphate <=> 3-Dehydroquinate + Orthophosphate (R03083, EC 4.2.3.4). Catalysed by 3-dehydroquinate synthase: aroB (TERTU_3579), TERTU_3798.
3. 3-Dehydroquinate => 3-Dehydroshikimate. 3-Dehydroquinate <=> 3-Dehydroshikimate + H2O (R03084, EC 4.2.1.10). Catalysed by 3-dehydroquinate dehydratase II: aroQ (TERTU_3078).
4. 3-Dehydroshikimate => Shikimate. Shikimate + NADP+ <=> 3-Dehydroshikimate + NADPH + H+ (R02413, EC 1.1.1.25). Catalysed by shikimate dehydrogenase: aroE (TERTU_0043).
5. Shikimate => Shikimate 3-phosphate. ATP + Shikimate <=> ADP + Shikimate 3-phosphate (R02412, EC 2.7.1.71). Catalysed by shikimate kinase: aroK_1 (TERTU_3580), aroK_2 (TERTU_3778).
6. Shikimate 3-phosphate => 5-O-(1-Carboxyvinyl)-3-phosphoshikimate. Phosphoenolpyruvate + Shikimate 3-phosphate <=> Orthophosphate + 5-O-(1-Carboxyvinyl)-3-phosphoshikimate (R03460, EC 2.5.1.19). Catalysed by cyclohexadieny/prephenate dehydrogenase / 3-phosphoshikimate 1-carboxyvinyltransferase: TERTU_1384.
7. 5-O-(1-Carboxyvinyl)-3-phosphoshikimate => Chorismate. 5-O-(1-Carboxyvinyl)-3-phosphoshikimate <=> Chorismate + Orthophosphate (R01714, EC 4.2.3.5). Catalysed by chorismate synthase: aroC (TERTU_2507).

Histidine biosynthesis, PRPP => histidine (module M00026, complete in this genome)
1. 5-Phospho-alpha-D-ribose 1-diphosphate => 1-(5-Phospho-D-ribosyl)-ATP. 1-(5-Phospho-D-ribosyl)-ATP + Diphosphate <=> ATP + 5-Phospho-alpha-D-ribose 1-diphosphate (R01071, EC 2.4.2.17). Catalysed by ATP phosphoribosyltransferase: hisG (TERTU_3810); ATP phosphoribosyltransferase regulatory subunit: TERTU_3552.
2. 1-(5-Phospho-D-ribosyl)-ATP => Phosphoribosyl-AMP. 1-(5-Phospho-D-ribosyl)-ATP + H2O <=> Phosphoribosyl-AMP + Diphosphate (R04035, EC 3.6.1.31). Catalysed by phosphoribosyl-ATP pyrophosphohydrolase: hisE (TERTU_3195).
3. Phosphoribosyl-AMP => 5-(5-Phospho-D-ribosylaminoformimino)-1-(5-phosphoribosyl)-imidazole-4-carboxamide. Phosphoribosyl-AMP + H2O <=> 5-(5-Phospho-D-ribosylaminoformimino)-1-(5-phosphoribosyl)-imidazole-4-carboxamide (R04037, EC 3.5.4.19). Catalysed by phosphoribosyl-AMP cyclohydrolase: TERTU_3194.
4. 5-(5-Phospho-D-ribosylaminoformimino)-1-(5-phosphoribosyl)-imidazole-4-carboxamide <=> N-(5'-Phospho-D-1'-ribulosylformimino)-5-amino-1-(5''-phospho-D-ribosyl)-4-imidazolecarboxamide (R04640, EC 5.3.1.16). Catalysed by phosphoribosylformimino-5-aminoimidazole carboxamide ribotide isomerase: hisA (TERTU_0419).
5. N-(5'-Phospho-D-1'-ribulosylformimino)-5-amino-1-(5''-phospho-D-ribosyl)-4-imidazolecarboxamide => D-erythro-1-(Imidazol-4-yl)glycerol 3-phosphate. N-(5'-Phospho-D-1'-ribulosylformimino)-5-amino-1-(5''-phospho-D-ribosyl)-4-imidazolecarboxamide + L-Glutamine <=> D-erythro-1-(Imidazol-4-yl)glycerol 3-phosphate + 1-(5'-Phosphoribosyl)-5-amino-4-imidazolecarboxamide + L-Glutamate (R04558, EC 4.3.2.10). Catalysed by imidazole glycerol-phosphate synthase subunit HisF: hisF_1 (TERTU_0420), hisF_2 (TERTU_1305); imidazole glycerol-phosphate synthase subunit HisH: hisH_1 (TERTU_0418), hisH_2 (TERTU_1304).
6. D-erythro-1-(Imidazol-4-yl)glycerol 3-phosphate => 3-(Imidazol-4-yl)-2-oxopropyl phosphate. D-erythro-1-(Imidazol-4-yl)glycerol 3-phosphate <=> 3-(Imidazol-4-yl)-2-oxopropyl phosphate + H2O (R03457, EC 4.2.1.19). Catalysed by imidazoleglycerol-phosphate dehydratase: hisB (TERTU_0417).
7. 3-(Imidazol-4-yl)-2-oxopropyl phosphate => L-Histidinol phosphate. L-Histidinol phosphate + 2-Oxoglutarate <=> 3-(Imidazol-4-yl)-2-oxopropyl phosphate + L-Glutamate (R03243, EC 2.6.1.9). Catalysed by histidinol-phosphate aminotransferase: hisC (TERTU_0964).
8. L-Histidinol phosphate => L-Histidinol. Reaction R03013. No gene is listed for this step.
9. L-Histidinol => L-Histidinal. L-Histidinol + NAD+ <=> L-Histidinal + NADH + H+ (R03012, EC 1.1.1.23). Catalysed by histidinol dehydrogenase: hisD (TERTU_3809).
10. L-Histidinal => L-Histidine. L-Histidinal + H2O + NAD+ <=> L-Histidine + NADH + H+ (R01163, EC 1.1.1.23). Catalysed by histidinol dehydrogenase: hisD.

Tryptophan biosynthesis, chorismate => tryptophan (module M00023, complete in this genome)
1. Chorismate => Anthranilate. Chorismate + Ammonia <=> Anthranilate + Pyruvate + H2O (R00985, EC 4.1.3.27). Catalysed by anthranilate synthase component I: trpE (TERTU_3137); anthranilate synthase component II: pabA (TERTU_3129). Alternatively: Chorismate + L-Glutamine <=> Anthranilate + Pyruvate + L-Glutamate (R00986, EC 4.1.3.27). Catalysed by anthranilate synthase component I: trpE; anthranilate synthase component II: pabA.
2. Anthranilate => N-(5-Phospho-D-ribosyl)anthranilate. N-(5-Phospho-D-ribosyl)anthranilate + Diphosphate <=> Anthranilate + 5-Phospho-alpha-D-ribose 1-diphosphate (R01073, EC 2.4.2.18). Catalysed by anthranilate phosphoribosyltransferase: trpD (TERTU_3128).
3. N-(5-Phospho-D-ribosyl)anthranilate <=> 1-(2-Carboxyphenylamino)-1-deoxy-D-ribulose 5-phosphate (R03509, EC 5.3.1.24). Catalysed by phosphoribosylanthranilate isomerase: trpF (TERTU_2496).
4. 1-(2-Carboxyphenylamino)-1-deoxy-D-ribulose 5-phosphate => Indoleglycerol phosphate. 1-(2-Carboxyphenylamino)-1-deoxy-D-ribulose 5-phosphate <=> Indoleglycerol phosphate + CO2 + H2O (R03508, EC 4.1.1.48). Catalysed by indole-3-glycerol phosphate synthase: trpC (TERTU_3127).
5. Indoleglycerol phosphate => L-Tryptophan. L-Serine + Indoleglycerol phosphate <=> L-Tryptophan + D-Glyceraldehyde 3-phosphate + H2O (R02722, EC 4.2.1.20). Catalysed by tryptophan synthase alpha chain: trpA_1 (TERTU_2494), trpA_2 (TERTU_2818); tryptophan synthase beta chain: trpB_1 (TERTU_2495), trpB_2 (TERTU_2817).

Ornithine biosynthesis, glutamate => ornithine (module M00028, complete in this genome)
1. L-Glutamate => N-Acetyl-L-glutamate. Acetyl-CoA + L-Glutamate <=> CoA + N-Acetyl-L-glutamate (R00259, EC 2.3.1.1). Catalysed by glutamate N-acetyltransferase / amino-acid N-acetyltransferase: TERTU_3040; amino-acid N-acetyltransferase: argA (TERTU_0377).
2. N-Acetyl-L-glutamate => N-Acetyl-L-glutamate 5-phosphate. ATP + N-Acetyl-L-glutamate <=> ADP + N-Acetyl-L-glutamate 5-phosphate (R02649, EC 2.7.2.8). Catalysed by acetylglutamate kinase: argB (TERTU_0187).
3. N-Acetyl-L-glutamate 5-phosphate => N-Acetyl-L-glutamate 5-semialdehyde. N-Acetyl-L-glutamate 5-semialdehyde + Orthophosphate + NADP+ <=> N-Acetyl-L-glutamate 5-phosphate + NADPH + H+ (R03443, EC 1.2.1.38). Catalysed by N-acetyl-gamma-glutamyl-phosphate reductase: argC (TERTU_3064).
4. N-Acetyl-L-glutamate 5-semialdehyde => N-Acetylornithine. N-Acetylornithine + 2-Oxoglutarate <=> N-Acetyl-L-glutamate 5-semialdehyde + L-Glutamate (R02283, EC 2.6.1.11). Catalysed by acetylornithine/N-succinyldiaminopimelate aminotransferase: TERTU_0734.
5. N-Acetylornithine => L-Ornithine. N-Acetylornithine + H2O <=> Acetate + L-Ornithine (R00669, EC 3.5.1.16). Catalysed by acetylornithine deacetylase: argE (TERTU_0378). Alternatively: N-Acetylornithine + L-Glutamate <=> L-Ornithine + N-Acetyl-L-glutamate (R02282, EC 2.3.1.35). Catalysed by glutamate N-acetyltransferase / amino-acid N-acetyltransferase: TERTU_3040.

Glycolysis, core module involving three-carbon compounds (module M00002, complete in this genome)
1. Glycerone phosphate <=> D-Glyceraldehyde 3-phosphate. D-Glyceraldehyde 3-phosphate <=> Glycerone phosphate (R01015, EC 5.3.1.1). Catalysed by triosephosphate isomerase (TIM): tpiA (TERTU_3261).
2. D-Glyceraldehyde 3-phosphate <=> 3-Phospho-D-glyceroyl phosphate. D-Glyceraldehyde 3-phosphate + Orthophosphate + NAD+ <=> 3-Phospho-D-glyceroyl phosphate + NADH + H+ (R01061, EC 1.2.1.12). Catalysed by glyceraldehyde 3-phosphate dehydrogenase (phosphorylating): gap (TERTU_2710).
3. 3-Phospho-D-glyceroyl phosphate <=> 3-Phospho-D-glycerate. ATP + 3-Phospho-D-glycerate <=> ADP + 3-Phospho-D-glyceroyl phosphate (R01512, EC 2.7.2.3). Catalysed by phosphoglycerate kinase: pgk (TERTU_3969).
4. 3-Phospho-D-glycerate <=> 2-Phospho-D-glycerate. 2-Phospho-D-glycerate <=> 3-Phospho-D-glycerate (R01518, EC 5.4.2.11). Catalysed by 2,3-bisphosphoglycerate-dependent phosphoglycerate mutase: gpmA (TERTU_4427).
5. 2-Phospho-D-glycerate <=> Phosphoenolpyruvate. 2-Phospho-D-glycerate <=> Phosphoenolpyruvate + H2O (R00658, EC 4.2.1.11). Catalysed by enolase 1/2/3: eno (TERTU_2849).
6. Phosphoenolpyruvate => Pyruvate. ATP + Pyruvate <=> ADP + Phosphoenolpyruvate (R00200, EC 2.7.1.40). Catalysed by pyruvate kinase: TERTU_1841, pyk (TERTU_2784).

Threonine biosynthesis, aspartate => homoserine => threonine (module M00018, complete in this genome)
1. L-Aspartate => 4-Phospho-L-aspartate. Reaction R00480 (TERTU_2810, TERTU_3379), as in step 1 of module M00016.
2. 4-Phospho-L-aspartate => L-Aspartate 4-semialdehyde. Reaction R02291 (asd), as in step 2 of module M00016.
3. L-Aspartate 4-semialdehyde => L-Homoserine. L-Homoserine + NAD+ <=> L-Aspartate 4-semialdehyde + NADH + H+ (R01773, EC 1.1.1.3). Catalysed by homoserine dehydrogenase: TERTU_0469, TERTU_1164. Alternatively: L-Homoserine + NADP+ <=> L-Aspartate 4-semialdehyde + NADPH + H+ (R01775, EC 1.1.1.3). Catalysed by homoserine dehydrogenase: TERTU_0469, TERTU_1164.
4. L-Homoserine => O-Phospho-L-homoserine. ATP + L-Homoserine <=> ADP + O-Phospho-L-homoserine (R01771, EC 2.7.1.39). Catalysed by phosphoserine / homoserine phosphotransferase: thrH (TERTU_1745).
5. O-Phospho-L-homoserine => L-Threonine. O-Phospho-L-homoserine + H2O <=> L-Threonine + Orthophosphate (R01466, EC 4.2.3.1). Catalysed by threonine synthase: thrC (TERTU_1165).

Pentose phosphate pathway, non-oxidative phase, fructose-6P => ribose-5P (module M00007, complete in this genome)
1. D-Fructose 6-phosphate + D-Glyceraldehyde 3-phosphate <=> D-Erythrose 4-phosphate + D-Xylulose 5-phosphate (R01067, EC 2.2.1.1). Catalysed by transketolase: tkt (TERTU_3970).
2. D-Erythrose 4-phosphate + D-Fructose 6-phosphate <=> Sedoheptulose 7-phosphate + D-Glyceraldehyde 3-phosphate. Sedoheptulose 7-phosphate + D-Glyceraldehyde 3-phosphate <=> D-Erythrose 4-phosphate + D-Fructose 6-phosphate (R08575, EC 2.2.1.2). Catalysed by transaldolase: tal (TERTU_2586).
3. Sedoheptulose 7-phosphate + D-Glyceraldehyde 3-phosphate <=> D-Ribose 5-phosphate + D-Xylulose 5-phosphate (R01641, EC 2.2.1.1). Catalysed by transketolase: tkt.
4. D-Xylulose 5-phosphate <=> D-Ribulose 5-phosphate. D-Ribulose 5-phosphate <=> D-Xylulose 5-phosphate (R01529, EC 5.1.3.1). Catalysed by ribulose-phosphate 3-epimerase: rpe (TERTU_3138).
5. D-Ribulose 5-phosphate <=> D-Ribose 5-phosphate. D-Ribose 5-phosphate <=> D-Ribulose 5-phosphate (R01056, EC 5.3.1.6). Catalysed by ribose 5-phosphate isomerase A: rpiA (TERTU_0392).

Serine biosynthesis, glycerate-3P => serine (module M00020, complete in this genome)
1. 3-Phospho-D-glycerate <=> 3-Phosphonooxypyruvate. 3-Phospho-D-glycerate + NAD+ <=> 3-Phosphonooxypyruvate + NADH + H+ (R01513, EC 1.1.1.95). Catalysed by D-3-phosphoglycerate dehydrogenase / 2-oxoglutarate reductase: TERTU_0393, TERTU_2749.
2. 3-Phosphonooxypyruvate <=> O-Phospho-L-serine. O-Phospho-L-serine + 2-Oxoglutarate <=> 3-Phosphonooxypyruvate + L-Glutamate (R04173, EC 2.6.1.52). Catalysed by phosphoserine aminotransferase: TERTU_2751.
3. O-Phospho-L-serine => L-Serine. O-Phospho-L-serine + H2O <=> L-Serine + Orthophosphate (R00582, EC 3.1.3.3). Catalysed by phosphoserine phosphatase: TERTU_0663; phosphoserine / homoserine phosphotransferase: thrH.

Citrate cycle, first carbon oxidation, oxaloacetate => 2-oxoglutarate (module M00010, complete in this genome)
1. Oxaloacetate + Acetyl-CoA => Citrate. Citrate + CoA <=> Acetyl-CoA + H2O + Oxaloacetate (R00351, EC 2.3.3.1). Catalysed by citrate synthase: gltA (TERTU_2529).
2. Citrate => Isocitrate. Citrate <=> cis-Aconitate + H2O (R01325, EC 4.2.1.3). Catalysed by aconitate hydratase: acnA (TERTU_3094); aconitate hydratase 2 / 2-methylisocitrate dehydratase: acnB (TERTU_1899). Then: Isocitrate <=> cis-Aconitate + H2O (R01900, EC 4.2.1.3). Catalysed by aconitate hydratase: acnA; aconitate hydratase 2 / 2-methylisocitrate dehydratase: acnB. Alternatively: Citrate <=> Isocitrate (R01324, EC 4.2.1.3). Catalysed by aconitate hydratase: acnA; aconitate hydratase 2 / 2-methylisocitrate dehydratase: acnB.
3. Isocitrate => 2-Oxoglutarate. Isocitrate + NADP+ <=> Oxalosuccinate + NADPH + H+ (R01899, EC 1.1.1.42). Catalysed by isocitrate dehydrogenase: TERTU_1960. Then: Oxalosuccinate <=> 2-Oxoglutarate + CO2 (R00268, EC 1.1.1.42). Catalysed by isocitrate dehydrogenase: TERTU_1960. Alternatively: Isocitrate + NADP+ <=> 2-Oxoglutarate + CO2 + NADPH + H+ (R00267, EC 1.1.1.42). Catalysed by isocitrate dehydrogenase: TERTU_1960.

Proline biosynthesis, glutamate => proline (module M00015, complete in this genome)
1. L-Glutamate => L-Glutamyl 5-phosphate. ATP + L-Glutamate <=> ADP + L-Glutamyl 5-phosphate (R00239, EC 2.7.2.11). Catalysed by glutamate 5-kinase: proB (TERTU_0963).
2. L-Glutamyl 5-phosphate => L-Glutamate 5-semialdehyde. L-Glutamate 5-semialdehyde + Orthophosphate + NADP+ <=> L-Glutamyl 5-phosphate + NADPH + H+ (R03313, EC 1.2.1.41). Catalysed by glutamate-5-semialdehyde dehydrogenase: proA (TERTU_0600).
3. L-Glutamate 5-semialdehyde => (S)-1-Pyrroline-5-carboxylate. L-Glutamate 5-semialdehyde <=> (S)-1-Pyrroline-5-carboxylate + H2O (R03314). Non-enzymatic.
4. (S)-1-Pyrroline-5-carboxylate => L-Proline. L-Proline + NADP+ <=> (S)-1-Pyrroline-5-carboxylate + NADPH + H+ (R01251, EC 1.5.1.2). Catalysed by pyrroline-5-carboxylate reductase: proC (TERTU_0222).

Arginine biosynthesis, ornithine => arginine (module M00844, complete in this genome)
1. Carbamoyl phosphate + L-Ornithine => L-Citrulline. Carbamoyl phosphate + L-Ornithine <=> Orthophosphate + L-Citrulline (R01398, EC 2.1.3.3). Catalysed by ornithine carbamoyltransferase: argF (TERTU_0733).
2. L-Citrulline + L-Aspartate => N-(L-Arginino)succinate. ATP + L-Citrulline + L-Aspartate <=> AMP + Diphosphate + N-(L-Arginino)succinate (R01954, EC 6.3.4.5). Catalysed by argininosuccinate synthase: argG (TERTU_2998).
3. N-(L-Arginino)succinate => L-Arginine + Fumarate. N-(L-Arginino)succinate <=> Fumarate + L-Arginine (R01086, EC 4.3.2.1). Catalysed by argininosuccinate lyase: argH (TERTU_0193).

Cysteine biosynthesis, serine => cysteine (module M00021, complete in this genome)
1. L-Serine => O-Acetyl-L-serine. L-Serine + Acetyl-CoA <=> O-Acetyl-L-serine + CoA (R00586, EC 2.3.1.30). Catalysed by serine O-acetyltransferase: TERTU_0669, nifP (TERTU_1591), TERTU_3907.
2. O-Acetyl-L-serine + Hydrogen sulfide => L-Cysteine. O-Acetyl-L-serine + Hydrogen sulfide <=> L-Cysteine + Acetate (R00897, EC 2.5.1.47). Catalysed by cysteine synthase: TERTU_3906, cysK (TERTU_4014).

Methionine biosynthesis, aspartate => homoserine => methionine (module M00017, partly present)
1. L-Aspartate => 4-Phospho-L-aspartate. Reaction R00480 (TERTU_2810, TERTU_3379), as in step 1 of module M00016.
2. 4-Phospho-L-aspartate => L-Aspartate 4-semialdehyde. Reaction R02291 (asd), as in step 2 of module M00016.
3. L-Aspartate 4-semialdehyde => L-Homoserine. Reaction R01773 (TERTU_0469, TERTU_1164), as in step 3 of module M00018. Alternatively: Reaction R01775 (TERTU_0469, TERTU_1164), as in step 3 of module M00018.
4. L-Homoserine => O-Succinyl-L-homoserine. Succinyl-CoA + L-Homoserine <=> CoA + O-Succinyl-L-homoserine (R01777, EC 2.3.1.46). Catalysed by homoserine O-acetyltransferase/O-succinyltransferase: metX (TERTU_0219).
5. O-Succinyl-L-homoserine => L-Cystathionine. Reaction R03260. No gene is listed for this step.
6. From the product of step 3: L-Homoserine => O-Phospho-L-homoserine. Reaction R01771 (thrH), as in step 4 of module M00018.
7. O-Phospho-L-homoserine => L-Cystathionine. Reaction R13363. No gene is listed for this step.
8. L-Cystathionine => L-Homocysteine. Reaction R01286. No gene is listed for this step.
9. L-Homocysteine => L-Methionine. 5-Methyltetrahydrofolate + L-Homocysteine <=> Tetrahydrofolate + L-Methionine (R00946, EC 2.1.1.13). Catalysed by 5-methyltetrahydrofolate--homocysteine methyltransferase: metH (TERTU_2126). Alternatively: 5-Methyltetrahydropteroyltri-L-glutamate + L-Homocysteine <=> Tetrahydropteroyltri-L-glutamate + L-Methionine (R04405, EC 2.1.1.14). Catalysed by 5-methyltetrahydropteroyltriglutamate--homocysteine methyltransferase: metE (TERTU_4688).

Isoleucine biosynthesis, pyruvate => 2-oxobutanoate (module M00535, partly present)
1. Pyruvate => (R)-2-Methylmalate. Reaction R07399. No gene is listed for this step.
2. (R)-2-Methylmalate => 2-Methylmaleate. (R)-2-Methylmalate <=> 2-Methylmaleate + H2O (R03896, EC 4.2.1.35). Catalysed by 3-isopropylmalate/(R)-2-methylmalate dehydratase large subunit: leuC (TERTU_2502); 3-isopropylmalate/(R)-2-methylmalate dehydratase small subunit: leuD (TERTU_2501).
3. 2-Methylmaleate => D-erythro-3-Methylmalate. 2-Methylmaleate + H2O <=> D-erythro-3-Methylmalate (R03898, EC 4.2.1.35). Catalysed by 3-isopropylmalate/(R)-2-methylmalate dehydratase large subunit: leuC; 3-isopropylmalate/(R)-2-methylmalate dehydratase small subunit: leuD.
4. D-erythro-3-Methylmalate => 2-Oxobutanoate. 2-Oxobutanoate + CO2 + NADH + H+ <=> D-erythro-3-Methylmalate + NAD+ (R00994, EC 1.1.1.85). Catalysed by 3-isopropylmalate dehydrogenase: leuB (TERTU_2500).

Tyrosine biosynthesis, chorismate => arogenate => tyrosine (module M00040, partly present)
1. Chorismate <=> Prephenate (R01715, EC 5.4.99.5). Catalysed by chorismate mutase / prephenate dehydratase: TERTU_1383.
2. Prephenate => L-Arogenate. Reaction R01731. No gene is listed for this step.
3. L-Arogenate => L-Tyrosine. L-Arogenate + NAD+ <=> L-Tyrosine + CO2 + NADH + H+ (R00732, EC 1.3.1.43). Catalysed by cyclohexadieny/prephenate dehydrogenase / 3-phosphoshikimate 1-carboxyvinyltransferase: TERTU_1384.

Formaldehyde assimilation, ribulose monophosphate pathway (module M00345, partly present)
1. D-Ribulose 5-phosphate + Formaldehyde <=> D-arabino-Hex-3-ulose 6-phosphate. Reaction R05338. No gene is listed for this step.
2. D-arabino-Hex-3-ulose 6-phosphate <=> D-Fructose 6-phosphate. Reaction R05339. No gene is listed for this step.
3. D-Fructose 6-phosphate <=> D-Fructose 1,6-bisphosphate. ATP + D-Fructose 6-phosphate <=> ADP + D-Fructose 1,6-bisphosphate (R00756, EC 2.7.1.11). Catalysed by 6-phosphofructokinase 1: pfkA (TERTU_0635).
4. D-Fructose 1,6-bisphosphate <=> D-Glyceraldehyde 3-phosphate. D-Fructose 1,6-bisphosphate <=> Glycerone phosphate + D-Glyceraldehyde 3-phosphate (R01068, EC 4.1.2.13). Catalysed by fructose-bisphosphate aldolase, class II: fbaA (TERTU_0959).

Further reactions
  N-Acetyl-L-citrulline => L-Citrulline. N-Acetyl-L-citrulline + H2O <=> Acetate + L-Citrulline (R09107, EC 3.5.1.16). Catalysed by acetylornithine deacetylase: argE.
  L-Threonine => 2-Oxobutanoate. L-Threonine <=> 2-Oxobutanoate + Ammonia (R00996, EC 4.3.1.19). Catalysed by threonine dehydratase: ilvA (TERTU_0391).
  L-Methionine => S-Adenosyl-L-methionine. Orthophosphate + Diphosphate + S-Adenosyl-L-methionine <=> ATP + L-Methionine + H2O (R00177, EC 2.5.1.6). Catalysed by S-adenosylmethionine synthetase: metK (TERTU_3976).
  S-Adenosyl-L-homocysteine => S-Ribosyl-L-homocysteine. S-Adenosyl-L-homocysteine + H2O <=> S-Ribosyl-L-homocysteine + Adenine (R00194, EC 3.2.2.9). Catalysed by adenosylhomocysteine nucleosidase: TERTU_3242.
  Prephenate => Phenylpyruvate. Prephenate <=> Phenylpyruvate + H2O + CO2 (R01373, EC 4.2.1.51). Catalysed by chorismate mutase / prephenate dehydratase: TERTU_1383.
  Phenylpyruvate => L-Phenylalanine. L-Phenylalanine + 2-Oxoglutarate <=> Phenylpyruvate + L-Glutamate (R00694, EC 2.6.1.1, 2.6.1.9). Catalysed by aspartate aminotransferase: TERTU_2871; histidinol-phosphate aminotransferase: hisC.
  Prephenate => 3-(4-Hydroxyphenyl)pyruvate. Prephenate + NAD+ <=> 3-(4-Hydroxyphenyl)pyruvate + CO2 + NADH + H+ (R01728, EC 1.3.1.12). Catalysed by cyclohexadieny/prephenate dehydrogenase / 3-phosphoshikimate 1-carboxyvinyltransferase: TERTU_1384.
  3-(4-Hydroxyphenyl)pyruvate => L-Tyrosine. L-Tyrosine + 2-Oxoglutarate <=> 3-(4-Hydroxyphenyl)pyruvate + L-Glutamate (R00734, EC 2.6.1.1, 2.6.1.9). Catalysed by aspartate aminotransferase: TERTU_2871; histidinol-phosphate aminotransferase: hisC.
  L-Arogenate => L-Phenylalanine. L-Arogenate <=> L-Phenylalanine + H2O + CO2 (R00691, EC 4.2.1.51). Catalysed by chorismate mutase / prephenate dehydratase: TERTU_1383.
  D-Ribose 5-phosphate => 5-Phospho-alpha-D-ribose 1-diphosphate. ATP + D-Ribose 5-phosphate <=> AMP + 5-Phospho-alpha-D-ribose 1-diphosphate (R01049, EC 2.7.6.1). Catalysed by ribose-phosphate pyrophosphokinase: TERTU_3851.
  L-Aspartate 4-semialdehyde => L-2,4-Diaminobutanoate. L-Glutamate + L-Aspartate 4-semialdehyde <=> 2-Oxoglutarate + L-2,4-Diaminobutanoate (R06977, EC 2.6.1.76). Catalysed by diaminobutyrate-2-oxoglutarate transaminase: TERTU_2000, ectB (TERTU_3381), TERTU_4006.
  3-Methyl-2-oxobutanoic acid => alpha-Isopropylmalate. alpha-Isopropylmalate + CoA <=> Acetyl-CoA + 3-Methyl-2-oxobutanoic acid + H2O (R01213, EC 2.3.3.13). Catalysed by 2-isopropylmalate synthase: leuA_1 (TERTU_3322), leuA_2 (TERTU_3419).
  alpha-Isopropylmalate => (2R,3S)-3-Isopropylmalate. (2R,3S)-3-Isopropylmalate <=> alpha-Isopropylmalate (R10170, EC 4.2.1.33). Catalysed by 3-isopropylmalate/(R)-2-methylmalate dehydratase large subunit: leuC; 3-isopropylmalate/(R)-2-methylmalate dehydratase small subunit: leuD.
  (2R,3S)-3-Isopropylmalate => 4-Methyl-2-oxopentanoate. (2R,3S)-3-Isopropylmalate + NAD+ <=> 4-Methyl-2-oxopentanoate + CO2 + NADH + H+ (R10052, EC 1.1.1.85). Catalysed by 3-isopropylmalate dehydrogenase: leuB.
  L-Aspartate <=> Oxaloacetate. L-Aspartate + 2-Oxoglutarate <=> Oxaloacetate + L-Glutamate (R00355, EC 2.6.1.1). Catalysed by aspartate aminotransferase: TERTU_2871.
  L-Aspartate => L-Asparagine. ATP + L-Aspartate + L-Glutamine + H2O <=> AMP + Diphosphate + L-Asparagine + L-Glutamate (R00578, EC 6.3.5.4). Catalysed by asparagine synthase (glutamine-hydrolysing): asnB (TERTU_4301).
  L-Glutamate => L-Glutamine. ATP + L-Glutamate + Ammonia <=> ADP + Orthophosphate + L-Glutamine (R00253, EC 6.3.1.2). Catalysed by glutamine synthetase: glnA (TERTU_4421).
  L-Glutamine => L-Glutamate. 2 L-Glutamate + NADP+ <=> L-Glutamine + 2-Oxoglutarate + NADPH + H+ (R00114, EC 1.4.1.13). Catalysed by glutamate synthase (NADPH) large chain: TERTU_0759, TERTU_3576; glutamate synthase (NADPH) small chain: TERTU_0760, TERTU_3575.
  L-Threonine <=> Glycine. L-Threonine <=> Glycine + Acetaldehyde (R00751, EC 4.1.2.48). Catalysed by threonine aldolase: ltaE (TERTU_3986).
  Glycine <=> L-Serine. 5,10-Methylenetetrahydrofolate + Glycine + H2O <=> Tetrahydrofolate + L-Serine (R00945, EC 2.1.2.1). Catalysed by glycine hydroxymethyltransferase: glyA (TERTU_3707).
  L-Serine => Pyruvate. L-Serine <=> Pyruvate + Ammonia (R00220, EC 4.3.1.19). Catalysed by threonine dehydratase: ilvA.
  2-Oxoglutarate <=> L-Glutamate. L-Alanine + 2-Oxoglutarate <=> Pyruvate + L-Glutamate (R00258, EC 2.6.1.2). Catalysed by alanine-synthesizing transaminase: TERTU_1132.
  (S)-1-Pyrroline-5-carboxylate => L-Proline. L-Proline + NAD+ <=> (S)-1-Pyrroline-5-carboxylate + NADH + H+ (R01248, EC 1.5.1.2). Catalysed by pyrroline-5-carboxylate reductase: proC.
  O-Phospho-L-serine => L-Cysteine. O-Phospho-L-serine + Hydrogen sulfide <=> L-Cysteine + Orthophosphate (R07274, EC 2.5.1.47). Catalysed by cysteine synthase: TERTU_3906, cysK.
  O-Acetyl-L-serine => S-Sulfo-L-cysteine. O-Acetyl-L-serine + Thiosulfate <=> S-Sulfo-L-cysteine + Acetate (R03132, EC 2.5.1.144). Catalysed by S-sulfo-L-cysteine synthase (O-acetyl-L-serine-dependent): cysM (TERTU_1192).
  L-Histidinol => L-Histidine. L-Histidinol + 2 NAD+ + H2O <=> L-Histidine + 2 NADH + 2 H+ (R01158, EC 1.1.1.23). Catalysed by histidinol dehydrogenase: hisD.
  L-Leucine <=> 4-Methyl-2-oxopentanoate. L-Leucine + 2-Oxoglutarate <=> 4-Methyl-2-oxopentanoate + L-Glutamate (R01090, EC 2.6.1.42). Catalysed by branched-chain amino acid aminotransferase: ilvE.

Modules complete in this genome
  Valine/isoleucine biosynthesis, pyruvate => valine / 2-oxobutanoate => isoleucine (M00019)
  Serine biosynthesis, glycerate-3P => serine (M00020)
  Cysteine biosynthesis, serine => cysteine (M00021)
  Shikimate pathway, phosphoenolpyruvate + erythrose-4P => chorismate (M00022)
  Tryptophan biosynthesis, chorismate => tryptophan (M00023)
  Histidine biosynthesis, PRPP => histidine (M00026)
  Ornithine biosynthesis, glutamate => ornithine (M00028)
  Ectoine biosynthesis, aspartate => ectoine (M00033)
  Citrate cycle, first carbon oxidation, oxaloacetate => 2-oxoglutarate (M00010)
  Glycolysis, core module involving three-carbon compounds (M00002)
  PRPP biosynthesis, ribose-5P => PRPP (M00005)
  Pentose phosphate pathway, non-oxidative phase, fructose-6P => ribose-5P (M00007)
  Proline biosynthesis, glutamate => proline (M00015)
  Lysine biosynthesis, succinyl-DAP pathway, aspartate => lysine (M00016)
  Threonine biosynthesis, aspartate => homoserine => threonine (M00018)
  Isoleucine biosynthesis, threonine => 2-oxobutanoate => isoleucine (M00570)
  Leucine biosynthesis, 2-oxoisovalerate => 2-oxoisocaproate (M00432)
  Arginine biosynthesis, ornithine => arginine (M00844)
